Tyrosine metabolism in Gardnerella vaginalis
Subsystem of 2702.164 (emmamglass/bacterialvaginosis_interactions), a genome-scale metabolic model of Gardnerella vaginalis. It holds 5 reactions and 5 genes.
The model file names no subsystems; reactions are grouped by the subsystem or pathway that their identifiers have in BiGG, VMH, KEGG or MetaCyc, so a group may be only a fragment of its pathway.
Gene identifiers with a prefix, such as gvg:HMPREF0421_20841, appear to be sequence matches in KEGG and can belong to other species.

reaction | equation | compartment | EC | gene rule | PMID
3,4-Dihydroxyphenylglycolaldehyde Reductase | 3,4-Dihydroxymandelaldehyde + NADH + H+ <=> 3,4-Dihydroxyphenylethyleneglycol + NAD | cytosol | 1.1.1.1 | gvg:HMPREF0421_20841 or gvh:HMPREF9231_0240 | -
5-Oxopent-3-ene-1,2,5-tricarboxylate carboxy-lyase | 5-Carboxy-2-oxohept-3-enedioate + H+ => 2-Hydroxyhepta-2,4-dienedioate + CO2 | cytosol | 4.1.1.68 | aad:TC41_0457 | -
rxn02885 | 2-Oxohept-3-enedioate <=> 2-Hydroxyhepta-2,4-dienedioate | cytosol | 5.3.2.M1, 5.3.3.- | aad:TC41_0457 | -
3-(4-Hydroxyphenyl)pyruvate keto-enol-isomerase | p-hydroxyphenylpyruvate => 4-Hydroxy-enol-phenylpyruvate | cytosol | 5.3.2.1 | sye:Syncc9902_1470 | -
3,4-Dihydroxy-L-Phenylalanine:Oxygen 4,5-Oxidoreductase (Recyclizing) | L-Dopa + O2 => 4-(L-Alanin-3-yl)-2-hydroxy-cis,cis-muconate 6-semialdehyde + H+ | cytosol | 1.13.11.-, 1.13.11.29 | mtv:RVBD_0781 | -